# Glycolysis / Gluconeogenesis - Afipia carboxidovorans OM5 (Goettingen)
KEGG pathway ocg00010
Organism: Afipia carboxidovorans OM5 (Goettingen) (Prokaryotes > Bacteria > Alphaproteobacteria > Afipia)
Derived from the reference map by orthology, which does not show that the pathway is active here.
Class: Metabolism > Carbohydrate metabolism

Gluconeogenesis, oxaloacetate => fructose-6P (module M00003, complete in this genome)
1. Oxaloacetate => Phosphoenolpyruvate. ATP + Oxaloacetate <=> ADP + Phosphoenolpyruvate + CO2 (R00341, EC 4.1.1.49). Catalysed by phosphoenolpyruvate carboxykinase (ATP): pckA (OCA5_c05700).
2. Phosphoenolpyruvate <=> 2-Phospho-D-glycerate. 2-Phospho-D-glycerate <=> Phosphoenolpyruvate + H2O (R00658, EC 4.2.1.11). Catalysed by enolase 1/2/3: eno (OCA5_c17420).
3. 2-Phospho-D-glycerate <=> 3-Phospho-D-glycerate (R01518, EC 5.4.2.11). Catalysed by 2,3-bisphosphoglycerate-dependent phosphoglycerate mutase: gpmA (OCA5_c01080).
4. 3-Phospho-D-glycerate <=> 3-Phospho-D-glyceroyl phosphate. ATP + 3-Phospho-D-glycerate <=> ADP + 3-Phospho-D-glyceroyl phosphate (R01512, EC 2.7.2.3). Catalysed by phosphoglycerate kinase: pgk (OCA5_c08050), pgk (OCA5_pHCG300450).
5. 3-Phospho-D-glyceroyl phosphate <=> D-Glyceraldehyde 3-phosphate. D-Glyceraldehyde 3-phosphate + Orthophosphate + NAD+ <=> 3-Phospho-D-glyceroyl phosphate + NADH + H+ (R01061, EC 1.2.1.12). Catalysed by glyceraldehyde 3-phosphate dehydrogenase (phosphorylating): gapA (OCA5_c08060), gap (OCA5_pHCG300440).
6. D-Glyceraldehyde 3-phosphate <=> Glycerone phosphate (R01015, EC 5.3.1.1). Catalysed by triosephosphate isomerase (TIM): tpiA (OCA5_c17320).
7. Glycerone phosphate + D-Glyceraldehyde 3-phosphate <=> D-Fructose 1,6-bisphosphate. D-Fructose 1,6-bisphosphate <=> Glycerone phosphate + D-Glyceraldehyde 3-phosphate (R01068, EC 4.1.2.13). Catalysed by fructose-bisphosphate aldolase, class I: fbaB (OCA5_c08040); fructose-bisphosphate aldolase, class II: cbbA (OCA5_pHCG300460).
8. D-Fructose 1,6-bisphosphate => D-Fructose 6-phosphate. D-Fructose 1,6-bisphosphate + H2O <=> D-Fructose 6-phosphate + Orthophosphate (R00762, EC 3.1.3.11). Catalysed by fructose-1,6-bisphosphatase I: cbbF (OCA5_pHCG300410); fructose-1,6-bisphosphatase II / sedoheptulose-1,7-bisphosphatase: glpX (OCA5_c20090).

Pyruvate oxidation, pyruvate => acetyl-CoA (module M00307, complete in this genome)
1. Pyruvate + Thiamin diphosphate => 2-(alpha-Hydroxyethyl)thiamine diphosphate. Pyruvate + Thiamin diphosphate <=> 2-(alpha-Hydroxyethyl)thiamine diphosphate + CO2 (R00014, EC 1.2.4.1). Catalysed by pyruvate dehydrogenase E1 component subunit alpha: pdhA (OCA5_c17470); pyruvate dehydrogenase E1 component subunit beta: pdhB (OCA5_c17480); pyruvate dehydrogenase E1 component: OCA5_c10070.
2. 2-(alpha-Hydroxyethyl)thiamine diphosphate + Enzyme N6-(lipoyl)lysine <=> [Dihydrolipoyllysine-residue acetyltransferase] S-acetyldihydrolipoyllysine + Thiamin diphosphate (R03270, EC 1.2.4.1). Catalysed by pyruvate dehydrogenase E1 component subunit alpha: pdhA; pyruvate dehydrogenase E1 component subunit beta: pdhB; pyruvate dehydrogenase E1 component: OCA5_c10070.
3. [Dihydrolipoyllysine-residue acetyltransferase] S-acetyldihydrolipoyllysine <=> Acetyl-CoA + Enzyme N6-(dihydrolipoyl)lysine. Acetyl-CoA + Enzyme N6-(dihydrolipoyl)lysine <=> CoA + [Dihydrolipoyllysine-residue acetyltransferase] S-acetyldihydrolipoyllysine (R02569, EC 2.3.1.12). Catalysed by pyruvate dehydrogenase E2 component (dihydrolipoyllysine-residue acetyltransferase): pdhC (OCA5_c17490).
* Alternative to steps 1-3: Pyruvate => Acetyl-CoA. Pyruvate + CoA + NAD+ <=> Acetyl-CoA + CO2 + NADH + H+ (R00209, EC 1.2.1.104). Catalysed by pyruvate dehydrogenase E1 component subunit alpha: pdhA; pyruvate dehydrogenase E1 component subunit beta: pdhB; pyruvate dehydrogenase E1 component: OCA5_c10070; dihydrolipoyl dehydrogenase: lpd1 (OCA5_c17520), lpd2 (OCA5_c33590); pyruvate dehydrogenase E2 component (dihydrolipoyllysine-residue acetyltransferase): pdhC.
4. Enzyme N6-(dihydrolipoyl)lysine <=> Enzyme N6-(lipoyl)lysine. Enzyme N6-(dihydrolipoyl)lysine + NAD+ <=> Enzyme N6-(lipoyl)lysine + NADH + H+ (R07618, EC 1.8.1.4). Catalysed by dihydrolipoyl dehydrogenase: lpd1, lpd2.

Glycolysis (Embden-Meyerhof pathway), glucose => pyruvate (module M00001, partly present)
1. alpha-D-Glucose => alpha-D-Glucose 6-phosphate. ATP + alpha-D-Glucose <=> ADP + alpha-D-Glucose 6-phosphate (R01786, EC 2.7.1.2). Catalysed by glucokinase: glk (OCA5_c26230).
2. alpha-D-Glucose 6-phosphate <=> D-Fructose 6-phosphate (R13199, EC 5.3.1.9). Catalysed by transaldolase / glucose-6-phosphate isomerase: tal (OCA5_c28910).
3. D-Fructose 6-phosphate => D-Fructose 1,6-bisphosphate. Reaction R00756 or R05805. No gene is listed for this step.
4. D-Fructose 1,6-bisphosphate <=> Glycerone phosphate + D-Glyceraldehyde 3-phosphate. Reaction R01068 (fbaB, cbbA), as in step 7 of module M00003.
5. Glycerone phosphate <=> D-Glyceraldehyde 3-phosphate. Reaction R01015 (tpiA), as in step 6 of module M00003.
6. D-Glyceraldehyde 3-phosphate <=> 3-Phospho-D-glyceroyl phosphate. Reaction R01061 (gapA, gap), as in step 5 of module M00003.
7. 3-Phospho-D-glyceroyl phosphate <=> 3-Phospho-D-glycerate. Reaction R01512 (pgk), as in step 4 of module M00003.
8. 3-Phospho-D-glycerate <=> 2-Phospho-D-glycerate. Reaction R01518 (gpmA), as in step 3 of module M00003.
9. 2-Phospho-D-glycerate <=> Phosphoenolpyruvate. Reaction R00658 (eno), as in step 2 of module M00003.
10. Phosphoenolpyruvate => Pyruvate. ATP + Pyruvate <=> ADP + Phosphoenolpyruvate (R00200, EC 2.7.1.40). Catalysed by pyruvate kinase: ttuE (OCA5_c15030), pyk (OCA5_c28810).

Further reactions
* beta-D-Glucose => beta-D-Glucose 6-phosphate. ATP + beta-D-Glucose <=> ADP + beta-D-Glucose 6-phosphate (R01600, EC 2.7.1.2). Catalysed by glucokinase: glk.
* alpha-D-Glucose 6-phosphate <=> beta-D-Glucose 6-phosphate (R02739, EC 5.3.1.9). Catalysed by transaldolase / glucose-6-phosphate isomerase: tal.
* alpha-D-Glucose 6-phosphate <=> beta-D-Fructose 6-phosphate (R02740, EC 5.3.1.9). Catalysed by transaldolase / glucose-6-phosphate isomerase: tal.
* Pyruvate <=> Phosphoenolpyruvate. ATP + Pyruvate + Orthophosphate <=> AMP + Phosphoenolpyruvate + Diphosphate (R00206, EC 2.7.9.1). Catalysed by pyruvate, orthophosphate dikinase: ppdK (OCA5_c11380).
* Acetate => Acetyl-CoA. ATP + Acetate + CoA <=> AMP + Diphosphate + Acetyl-CoA (R00235, EC 6.2.1.1). Catalysed by acetyl-CoA synthetase: acsA (OCA5_c01950).
* Acetaldehyde <=> Acetate. Acetaldehyde + NAD+ + H2O <=> Acetate + NADH + H+ (R00710, EC 1.2.1.3). Catalysed by aldehyde dehydrogenase (NAD+): dhaS (OCA5_c28640).
* Ethanol <=> Acetaldehyde. Ethanol + NADP+ <=> Acetaldehyde + NADPH + H+ (R00746, EC 1.1.1.2). Catalysed by alcohol dehydrogenase (NADP+): OCA5_c24820.
* Ethanol <=> Acetaldehyde. Ethanol + NAD+ <=> Acetaldehyde + NADH + H+ (R00754, EC 1.1.1.1). Catalysed by S-(hydroxymethyl)glutathione dehydrogenase / alcohol dehydrogenase: OCA5_c12230, adhI (OCA5_c22750); alcohol dehydrogenase, propanol-preferring: adh1 (OCA5_c12500), adh2 (OCA5_c16840).
* D-Glucose 1-phosphate <=> alpha-D-Glucose 6-phosphate (R00959, EC 5.4.2.2). Catalysed by phosphomannomutase / phosphoglucomutase: algC (OCA5_c05810).

Modules complete in this genome
* Glycolysis, core module involving three-carbon compounds (M00002)
* Gluconeogenesis, oxaloacetate => fructose-6P (M00003)
* Pyruvate oxidation, pyruvate => acetyl-CoA (M00307)
